# Nucleotide metabolism - Ureaplasma urealyticum
KEGG pathway uue01232
Organism: Ureaplasma urealyticum (Prokaryotes > Bacteria > Mycoplasmatota > Ureaplasma)
The steps and any description are KEGG's general ones. This genome's genes are matched to them by orthology.
Class: Pathway map

Pyrimidine ribonucleotide biosynthesis, UMP => UDP/UTP,CDP/CTP (module M00052, partly present):
(1) UMP <=> UDP. ATP + UMP <=> ADP + UDP (R00158, EC 2.7.4.22). Catalysed by uridylate kinase: pyrH (UUR10_0596).
(2) UDP <=> UTP. Reaction R00156. No gene is listed for this step.
(3) UTP => CTP. ATP + UTP + Ammonia <=> ADP + Orthophosphate + CTP (R00571, EC 6.3.4.2). Catalysed by CTP synthase: pyrG (UUR10_0282). Alternatively: ATP + UTP + L-Glutamine + H2O <=> ADP + Orthophosphate + CTP + L-Glutamate (R00573, EC 6.3.4.2). Catalysed by CTP synthase: pyrG.
(4) CTP <=> CDP. Reaction R00570. No gene is listed for this step.

Guanine ribonucleotide degradation, GMP => Urate (module M00959, partly present):
(1) GMP => Guanosine. GMP + H2O <=> Guanosine + Orthophosphate (R01227, EC 3.1.3.5). Catalysed by 2',3'-cyclic-nucleotide 2'-phosphodiesterase / 3'-nucleotidase / 5'-nucleotidase: UUR10_0061.
(2) Guanosine <=> Guanine. Guanosine + Orthophosphate <=> Guanine + alpha-D-Ribose 1-phosphate (R02147, EC 2.4.2.1). Catalysed by purine-nucleoside phosphorylase: deoD (UUR10_0279).
(3) Guanine => Xanthine. Reaction R01676. No gene is listed for this step.
(4) Xanthine => Urate. Reaction R02103 or R02107. No gene is listed for this step.

Further reactions:
- dTMP => dTDP. ATP + dTMP <=> ADP + dTDP (R02094, EC 2.7.4.9). Catalysed by dTMP kinase: tmk (UUR10_0020).
- IMP => Inosine. IMP + H2O <=> Inosine + Orthophosphate (R01126, EC 3.1.3.5). Catalysed by 2',3'-cyclic-nucleotide 2'-phosphodiesterase / 3'-nucleotidase / 5'-nucleotidase: UUR10_0061.
- AMP => Adenosine. AMP + H2O <=> Adenosine + Orthophosphate (R00183, EC 3.1.3.5). Catalysed by 2',3'-cyclic-nucleotide 2'-phosphodiesterase / 3'-nucleotidase / 5'-nucleotidase: UUR10_0061.
- Inosine <=> Hypoxanthine. Inosine + Orthophosphate <=> Hypoxanthine + alpha-D-Ribose 1-phosphate (R01863, EC 2.4.2.1). Catalysed by purine-nucleoside phosphorylase: deoD.
- AMP <=> ADP. ATP + AMP <=> 2 ADP (R00127, EC 2.7.4.3). Catalysed by adenylate kinase: UUR10_0246.
- GMP <=> GDP. ATP + GMP <=> ADP + GDP (R00332, EC 2.7.4.8). Catalysed by guanylate kinase: gmk (UUR10_0207).
- Adenine <=> AMP. AMP + Diphosphate <=> Adenine + 5-Phospho-alpha-D-ribose 1-diphosphate (R00190, EC 2.4.2.7). Catalysed by adenine phosphoribosyltransferase: apt_1 (UUR10_0545), apt_2 (UUR10_0558).
- Hypoxanthine => IMP. IMP + Diphosphate <=> Hypoxanthine + 5-Phospho-alpha-D-ribose 1-diphosphate (R01132, EC 2.4.2.8). Catalysed by hypoxanthine phosphoribosyltransferase: hpt (UUR10_0112).
- dGMP => Deoxyguanosine. dGMP + H2O <=> Deoxyguanosine + Orthophosphate (R01968, EC 3.1.3.5). Catalysed by 2',3'-cyclic-nucleotide 2'-phosphodiesterase / 3'-nucleotidase / 5'-nucleotidase: UUR10_0061.
- Deoxyguanosine <=> Guanine. Deoxyguanosine + Orthophosphate <=> Guanine + 2-Deoxy-D-ribose 1-phosphate (R01969, EC 2.4.2.1). Catalysed by purine-nucleoside phosphorylase: deoD.
- Guanine => GMP. GMP + Diphosphate <=> Guanine + 5-Phospho-alpha-D-ribose 1-diphosphate (R01229, EC 2.4.2.8). Catalysed by hypoxanthine phosphoribosyltransferase: hpt.
- dGMP <=> dGDP. ATP + dGMP <=> ADP + dGDP (R02090, EC 2.7.4.8). Catalysed by guanylate kinase: gmk.
- Uracil => UMP. UMP + Diphosphate <=> Uracil + 5-Phospho-alpha-D-ribose 1-diphosphate (R00966, EC 2.4.2.9). Catalysed by uracil phosphoribosyltransferase: upp (UUR10_0130).
- UMP => Uridine. UMP + H2O <=> Uridine + Orthophosphate (R00963, EC 3.1.3.5). Catalysed by 2',3'-cyclic-nucleotide 2'-phosphodiesterase / 3'-nucleotidase / 5'-nucleotidase: UUR10_0061.
- Uridine => UMP. ATP + Uridine <=> ADP + UMP (R00964, EC 2.7.1.48). Catalysed by uridine kinase: udk (UUR10_0339).
- Uridine => UMP. GTP + Uridine <=> GDP + UMP (R00968, EC 2.7.1.48). Catalysed by uridine kinase: udk.
- CMP => Cytidine. CMP + H2O <=> Cytidine + Orthophosphate (R00511, EC 3.1.3.5). Catalysed by 2',3'-cyclic-nucleotide 2'-phosphodiesterase / 3'-nucleotidase / 5'-nucleotidase: UUR10_0061.
- Cytidine => CMP. ATP + Cytidine <=> ADP + CMP (R00513, EC 2.7.1.48). Catalysed by uridine kinase: udk.
- CMP <=> CDP. ATP + CMP <=> ADP + CDP (R00512, EC 2.7.4.25). Catalysed by CMP/dCMP kinase: cmk (UUR10_0349).
- Cytidine => CMP. GTP + Cytidine <=> GDP + CMP (R00517, EC 2.7.1.48). Catalysed by uridine kinase: udk.
- Cytidine => Uridine. Cytidine + H2O <=> Uridine + Ammonia (R01878, EC 3.5.4.5). Catalysed by cytidine deaminase: cdd (UUR10_0622).
- dUMP => dUDP. ATP + dUMP <=> ADP + dUDP (R02098, EC 2.7.4.9). Catalysed by dTMP kinase: tmk.
- dUMP => Deoxyuridine. dUMP + H2O <=> Deoxyuridine + Orthophosphate (R02102, EC 3.1.3.5). Catalysed by 2',3'-cyclic-nucleotide 2'-phosphodiesterase / 3'-nucleotidase / 5'-nucleotidase: UUR10_0061.
- Deoxyuridine => dUMP. ATP + Deoxyuridine <=> ADP + dUMP (R02099, EC 2.7.1.21). Catalysed by thymidine kinase: tdk (UUR10_0699).
- dCMP => Deoxycytidine. dCMP + H2O <=> Deoxycytidine + Orthophosphate (R01664, EC 3.1.3.5). Catalysed by 2',3'-cyclic-nucleotide 2'-phosphodiesterase / 3'-nucleotidase / 5'-nucleotidase: UUR10_0061.
- dCMP <=> dCDP. ATP + dCMP <=> ADP + dCDP (R01665, EC 2.7.4.25). Catalysed by CMP/dCMP kinase: cmk.
- Deoxycytidine => Deoxyuridine. Deoxycytidine + H2O <=> Deoxyuridine + Ammonia (R02485, EC 3.5.4.5). Catalysed by cytidine deaminase: cdd.
- dTMP => Thymidine. dTMP + H2O <=> Thymidine + Orthophosphate (R01569, EC 3.1.3.5). Catalysed by 2',3'-cyclic-nucleotide 2'-phosphodiesterase / 3'-nucleotidase / 5'-nucleotidase: UUR10_0061.
- Thymidine => dTMP. ATP + Thymidine <=> ADP + dTMP (R01567, EC 2.7.1.21). Catalysed by thymidine kinase: tdk.
- Thymidine <=> Thymine. Thymidine + Orthophosphate <=> Thymine + 2-Deoxy-D-ribose 1-phosphate (R01570, EC 2.4.2.4). Catalysed by thymidine phosphorylase: pdp (UUR10_0377).
- Adenosine <=> Adenine. Adenosine + Orthophosphate <=> Adenine + alpha-D-Ribose 1-phosphate (R01561, EC 2.4.2.1). Catalysed by purine-nucleoside phosphorylase: deoD.
- Xanthine => Xanthosine 5'-phosphate. Xanthosine 5'-phosphate + Diphosphate <=> Xanthine + 5-Phospho-alpha-D-ribose 1-diphosphate (R02142, EC 2.4.2.8). Catalysed by hypoxanthine phosphoribosyltransferase: hpt.
- Xanthosine 5'-phosphate => Xanthosine. Xanthosine 5'-phosphate + H2O <=> Xanthosine + Orthophosphate (R02719, EC 3.1.3.5). Catalysed by 2',3'-cyclic-nucleotide 2'-phosphodiesterase / 3'-nucleotidase / 5'-nucleotidase: UUR10_0061.
- Xanthosine <=> Xanthine. Xanthosine + Orthophosphate <=> Xanthine + alpha-D-Ribose 1-phosphate (R02297, EC 2.4.2.1). Catalysed by purine-nucleoside phosphorylase: deoD.
- 2'-Deoxyinosine 5'-phosphate => Deoxyinosine. 2'-Deoxyinosine 5'-phosphate + H2O <=> Deoxyinosine + Orthophosphate (R12958, EC 3.1.3.5). Catalysed by 2',3'-cyclic-nucleotide 2'-phosphodiesterase / 3'-nucleotidase / 5'-nucleotidase: UUR10_0061.
- Deoxyinosine <=> Hypoxanthine. Deoxyinosine + Orthophosphate <=> Hypoxanthine + 2-Deoxy-D-ribose 1-phosphate (R02748, EC 2.4.2.1). Catalysed by purine-nucleoside phosphorylase: deoD.
- dAMP <=> dADP. ATP + dAMP <=> ADP + dADP (R01547, EC 2.7.4.3). Catalysed by adenylate kinase: UUR10_0246.
- dAMP => Deoxyadenosine. dAMP + H2O <=> Deoxyadenosine + Orthophosphate (R02088, EC 3.1.3.5). Catalysed by 2',3'-cyclic-nucleotide 2'-phosphodiesterase / 3'-nucleotidase / 5'-nucleotidase: UUR10_0061.
- Deoxyadenosine <=> Adenine. Deoxyadenosine + Orthophosphate <=> Adenine + 2-Deoxy-D-ribose 1-phosphate (R02557, EC 2.4.2.1). Catalysed by purine-nucleoside phosphorylase: deoD.
